NAD de novo biosynthesis I (from aspartate) in an organism or community that the file does not name
Subsystem of ecoli_k12_genome (kshitijtandon/fisabio-gapseq-workshop), a genome-scale metabolic model of an organism or community that the file does not name. It holds 8 reactions and 8 genes.

- ATP + Nicotinamide ribonucleotide <=> PPi + NAD in the cytosol. ATP:nicotinamide-nucleotide adenylyltransferase (EC 2.7.7.1), encoded by NP_415172.1 or NP_418807.4. KEGG R00137; MetaNetX MNXR95841.
- H2O + O2 + L-Aspartate => H2O2 + NH3 + Oxaloacetate in the cytosol. L-Aspartic acid:oxygen oxidoreductase (deaminating) (EC 1.4.3.16), encoded by NP_415251.1 or NP_417069.1 or NP_418578.1. KEGG R00357; MetaNetX MNXR96088.
- O2 + L-Aspartate => H+ + H2O2 + Iminoaspartate in the cytosol. L-aspartate:oxygen oxidoreductase (EC 1.4.3.16), encoded by NP_415251.1 or NP_417069.1 or NP_418578.1. KEGG R00481; MetaNetX MNXR96094.
- Iminoaspartate + Glycerone-phosphate => 2 H2O + Phosphate + Quinolinate in the cytosol. glycerone phosphate:iminosuccinate alkyltransferase (cyclizing) (EC 2.5.1.72), encoded by NP_415271.1. KEGG R04292; MetaNetX MNXR103400.
- H+ + PRPP + Quinolinate => PPi + CO2 + Nicotinate ribonucleotide in the cytosol. Nicotinate-nucleotide:pyrophosphate phosphoribosyltransferase (carboxylating) (EC 2.4.2.19), encoded by NP_414651.1. KEGG R03348; MetaNetX MNXR101980.
- ATP + Nicotinate ribonucleotide <=> PPi + Deamido-NAD in the cytosol. ATP:nicotinamide-nucleotide adenylyltransferase (EC 2.7.7.1), encoded by NP_415172.1 or NP_418807.4. KEGG R03005; MetaNetX MNXR101978.
- NH3 + ATP + Deamido-NAD => PPi + 2 H+ + NAD + AMP in the cytosol. deamido-NAD+:ammonia ligase (AMP-forming) (EC 6.3.1.5), encoded by NP_416254.1. KEGG R00189; MetaNetX MNXR101897.
- L-Aspartate + Fumarate => H+ + Succinate + Iminoaspartate in the cytosol. L-aspartate : fumarate oxidoreductase (deaminating) (EC 1.4.3.16), encoded by NP_415251.1 or NP_417069.1 or NP_418578.1.

Genes: NP_415172.1, NP_418807.4, NP_416254.1, NP_415251.1, NP_417069.1, NP_418578.1, NP_414651.1, NP_415271.1